Lactobacillus fermentum strain BFE 6620 (Tjmoutinho/Lactobacillus): Glycolysis / Gluconeogenesis
Organism: Limosilactobacillus fermentum
20 reactions and 34 genes.
The model file names no subsystems; reactions are grouped by the subsystem or pathway that their identifiers have in BiGG, VMH, KEGG or MetaCyc, so a group may be only a fragment of its pathway.

1. ITP:oxaloacetate carboxy-lyase (adding ITP; phosphoenolpyruvate-forming), EC 4.1.1.32
   Oxaloacetate + ITP <=> CO2 + Phosphoenolpyruvate + IDP  (cytosol)
   Genes: 1613_._137_._peg_._190

2. ATP:pyruvate 2-O-phosphotransferase, EC 2.7.1.40
   ATP + Pyruvate <=> ADP + Phosphoenolpyruvate + H+  (cytosol)
   Genes: 1613_._137_._peg_._526

3. 2-phospho-D-glycerate hydro-lyase (phosphoenolpyruvate-forming), EC 4.2.1.11
   2-Phospho-D-glycerate <=> H2O + Phosphoenolpyruvate  (cytosol)
   Genes: 1613_._137_._peg_._294 or 1613_._137_._peg_._350

4. Salicin 6-phosphate glucohydrolase, EC 3.2.1.86
   H2O + Salicin-6P => beta-D-Glucose 6-phosphate + Saligenin  (cytosol)
   Genes: 1613_._137_._peg_._1439 or 1613_._137_._peg_._1439

5. beta-D-Glucose 6-phosphate ketol-isomerase, EC 5.3.1.9
   beta-D-Glucose 6-phosphate <=> D-fructose-6-phosphate  (cytosol)
   Genes: 1613_._137_._peg_._1723 or 1613_._137_._peg_._1978 or 1613_._137_._peg_._287 or 1613_._137_._peg_._4 or 1613_._137_._peg_._712

6. ATP:beta-D-glucose 6-phosphotransferase, EC 2.7.1.1, 2.7.1.2
   ATP + beta-D-Glucose <=> ADP + H+ + beta-D-Glucose 6-phosphate  (cytosol)
   Genes: 1613_._137_._peg_._1005

7. alpha-D-Glucose 6-phosphate ketol-isomerase, EC 5.1.3.15, 5.3.1.9
   D-glucose-6-phosphate <=> beta-D-Glucose 6-phosphate  (cytosol)
   Genes: 1613_._137_._peg_._1723 or 1613_._137_._peg_._1978 or 1613_._137_._peg_._287 or 1613_._137_._peg_._4 or 1613_._137_._peg_._712

8. D-Glyceraldehyde-3-phosphate:NAD+ oxidoreductase(phosphorylating), EC 1.2.1.12, 1.2.1.59
   NAD + Phosphate + Glyceraldehyde3-phosphate <=> NADH + H+ + 1,3-Bisphospho-D-glycerate  (cytosol)
   Genes: 1613_._137_._peg_._291

9. ATP:3-phospho-D-glycerate 1-phosphotransferase, EC 2.7.2.3
   ATP + 3-Phosphoglycerate <=> ADP + 1,3-Bisphospho-D-glycerate  (cytosol)
   Genes: 1613_._137_._peg_._292

10. GTP:oxaloacetate carboxy-lyase (adding GTP;phosphoenolpyruvate-forming), EC 4.1.1.32
   Oxaloacetate + GTP => CO2 + GDP + Phosphoenolpyruvate  (cytosol)
   Genes: 1613_._137_._peg_._190

11. (S)-Lactate:NAD+ oxidoreductase, EC 1.1.1.27
   NAD + L-Lactate <=> NADH + Pyruvate + H+  (cytosol)
   Genes: (1613_._137_._peg_._108 or 1613_._137_._peg_._1312 or 1613_._137_._peg_._1778 or 1613_._137_._peg_._1889 or 1613_._137_._peg_._27) or (1613_._137_._peg_._108 or 1613_._137_._peg_._1312 or 1613_._137_._peg_._1778 or 1613_._137_._peg_._1889 or 1613_._137_._peg_._27)

12. pyruvate:thiamin diphosphate acetaldehydetransferase (decarboxylating), EC 1.2.4.1, 2.2.1.6, 4.1.1.1
   Pyruvate + TPP + H+ => CO2 + 2-Hydroxyethyl-ThPP  (cytosol)
   Genes: 1613_._137_._peg_._922 or (1613_._137_._peg_._655 and 1613_._137_._peg_._656)

13. 2-(alpha-Hydroxyethyl)thiamine diphosphate:lipoamide, EC 1.2.4.1
   Lipoamide + 2-Hydroxyethyl-ThPP <=> TPP + S-Acetyldihydrolipoamide  (cytosol)
   Genes: 1613_._137_._peg_._655 and 1613_._137_._peg_._656

14. acetyl-CoA:enzyme N6-(dihydrolipoyl)lysine S-acetyltransferase, EC 2.3.1.12
   Acetyl-CoA + Dihydrolipoamide <=> CoA + S-Acetyldihydrolipoamide  (cytosol)
   Genes: 1613_._137_._peg_._657

15. D-glyceraldehyde-3-phosphate aldose-ketose-isomerase, EC 5.3.1.1
   Glyceraldehyde3-phosphate <=> Glycerone-phosphate  (cytosol)
   Genes: 1613_._137_._peg_._282 or 1613_._137_._peg_._293

16. Arbutin 6-phosphate glucohydrolase, EC 3.2.1.86
   H2O + Arbutin-6P => Quinol + beta-D-Glucose 6-phosphate  (cytosol)
   Genes: 1613_._137_._peg_._1439 or 1613_._137_._peg_._1439

17. 2-Phospho-D-glycerate 2,3-phosphomutase, EC 5.4.2.1, 5.4.2.11, 5.4.2.12
   2-Phospho-D-glycerate <=> 3-Phosphoglycerate  (cytosol)
   Genes: 1613_._137_._peg_._1621 or 1613_._137_._peg_._609 or 1613_._137_._peg_._786

18. Ethanol:NAD+ oxidoreductase, EC 1.1.1.1, 1.1.1.71
   NAD + Ethanol <=> NADH + H+ + Acetaldehyde  (cytosol)
   Genes: (1613_._137_._peg_._1157 or 1613_._137_._peg_._1264 or 1613_._137_._peg_._1426 or 1613_._137_._peg_._1734) or (1613_._137_._peg_._1157 or 1613_._137_._peg_._1264 or 1613_._137_._peg_._1426 or 1613_._137_._peg_._1734)

19. alpha-D-Glucose 1-phosphate 1,6-phosphomutase, EC 5.4.2.2, 5.4.2.5
   Glucose-1-phosphate <=> D-glucose-6-phosphate  (cytosol)
   Genes: 1613_._137_._peg_._25 or 1613_._137_._peg_._1499

20. D-glucose 1-epimerase, EC 5.1.3.3
   D-Glucose <=> beta-D-Glucose  (cytosol)
   Genes: 1613_._137_._peg_._686